AGORA2 Escherichia coli 88 1467: Lipopolysaccharide biosynthesis
Organism: Escherichia coli 88 1467
30 reactions and 33 genes.

reaction | equation | compartment | EC | gene rule | PMID
3-deoxy-D-manno-octulosonic-acid 8-phosphate synthease, reversible | D-Arabinose 5-phosphate + H2O + Phosphoenolpyruvate <=> 3-Deoxy-D-manno-octulosonate 8-phosphate + phosphate | cytosol | 2.5.1.55 | BD99_RS16570 | -
3-deoxy-manno-octulosonate-8-phosphatase | H2O + 3-Deoxy-D-manno-octulosonate 8-phosphate => 3-Deoxy-D-manno-2-octulosonate + phosphate | cytosol | 3.1.3.45 | BD99_RS05955 | -
3-deoxy-manno-octulosonate cytidylyltransferase | CTP + 3-Deoxy-D-manno-2-octulosonate => CMP-3-deoxy-D-manno-octulosonate + Diphosphate | cytosol | 2.7.7.38 | (BD99_RS19075 or WP_000011613.1) or (BD99_RS23155 or BD99_RS15505 or WP_000890958.1 or WP_000922446.1) | -
3-deoxy-D-manno-octulosonic acid transferase | CMP-3-deoxy-D-manno-octulosonate + KDO-lipid IV(A) <=> CMP + H+ + KDO(2)-lipid IV(A) | cytosol | 2.4.99.13 | - | -
Endotoxin Synthesis (lauroyl transferase) | Dodecanoyl-ACP (n-C12:0ACP) + KDO(2)-lipid IV(A) => acyl carrier protein + KDO(2)-lipid IV(A) with laurate | cytosol | 2.3.1.- | BD99_RS09960 or BD99_RS17625 or BD99_RS13100 or BD99_RS24650 | -
Endotoxin Synthesis (myristoyl transferase) | KDO(2)-lipid IV(A) with laurate + Myristoyl-ACP (n-C14:0ACP) => acyl carrier protein + KDO(2)-lipid (A) | cytosol | 2.3.1.- | - | -
heptosyltransferase I (LPS core synthesis) | ADP-L-glycero-D-manno-heptose + KDO(2)-lipid (A) => ADP + H+ + heptosyl-kdo2-lipidA | cytosol | 2.4.1.- | BD99_RS03880 | -
heptosyltransferase II (LPS core synthesis) | ADP-L-glycero-D-manno-heptose + heptosyl-kdo2-lipidA => ADP + H+ + heptosyl-heptosyl-kdo2-lipidA | cytosol | 2.4.1.- | BD99_RS03885 | -
LPS heptose kinase I (LPS core synthesis) | ATP + heptosyl-heptosyl-kdo2-lipidA => ADP + H+ + phospho-heptosyl-heptosyl-kdo2-lipidA | cytosol | 2.7.1.166 | BD99_RS03850 | -
heptosyltransferase III (LPS core synthesis) | ADP-L-glycero-D-manno-heptose + phospho-heptosyl-heptosyl-kdo2-lipidA => ADP + H+ + heptosyl-phospho-heptosyl-heptosyl-kdo2-lipidA | cytosol | 2.4.1.- | BD99_RS03840 | -
LPS heptose kinase II (LPS core synthesis) | ATP + heptosyl-phospho-heptosyl-heptosyl-kdo2-lipidA => ADP + H+ + phospho-heptosyl-phospho-heptosyl-heptosyl-kdo2-lipidA | cytosol | 2.7.1.167 | BD99_RS03860 | -
3-deoxy-D-manno-octulosonic acid transferase III (LPS core biosynthesis) | CMP-3-deoxy-D-manno-octulosonate + phospho-heptosyl-phospho-heptosyl-heptosyl-kdo2-lipidA => CMP + H+ + kdo-phospho-heptosyl-phospho-heptosyl-heptosyl-kdo2-lipidA | cytosol | 2.4.99.12 | - | -
rhamnosyltransferase I (LPS core biosynthesis) | dTDP-L-rhamnose + kdo-phospho-heptosyl-phospho-heptosyl-heptosyl-kdo2-lipidA => dTDP + H+ + inner core oligosaccharide lipid A (E coli) | cytosol | 2.4.1.- | - | -
glucosyltransferase I (LPS core synthesis) | inner core oligosaccharide lipid A (E coli) + UDPglucose => glucosyl-inner core oligosaccharide lipid A + H+ + UDP | cytosol | 2.4.1.- | BD99_RS03845 | -
galactosyltransferase I (LPS core synthesis) | glucosyl-inner core oligosaccharide lipid A + UDPglucose => galactosyl-glucosyl-inner core oligosaccharide lipid A + H+ + UDP | cytosol | 2.4.1.- | - | -
glucosyltransferase II (LPS core synthesis) | galactosyl-glucosyl-inner core oligosaccharide lipid A + UDPglucose => glucosyl-galactosyl-glucosyl-inner core oligosaccharide lipid A + H+ + UDP | cytosol | 2.4.1.- | BD99_RS03855 | -
glucosyltransferase III (LPS core synthesis) | glucosyl-galactosyl-glucosyl-inner core oligosaccharide lipid A + UDPglucose => glucosyl-glucosyl-galactosyl-glucosyl-inner core oligosaccharide lipid A + H+ + UDP | cytosol | 2.4.1.- | - | -
heptosyltransferase IV (LPS core synthesis) | ADP-L-glycero-D-manno-heptose + glucosyl-glucosyl-galactosyl-glucosyl-inner core oligosaccharide lipid A => ADP + core oligosaccharide lipid A + H+ | cytosol | 2.4.1.56 | BD99_RS03870 | -
3-deoxy-D-manno-octulosonic acid transferase | CMP-3-deoxy-D-manno-octulosonate + 2,3,23-Tetrakis(beta-hydroxymyristoyl)-D-glucosaminyl-1,6-beta-D-glucosamine 1,4-bisphosphate => CMP + H+ + KDO-lipid IV(A) | cytosol | 2.4.99.12 | - | -
sedoheptulose 7-phosphate isomerase (reversible) | Sedoheptulose 7-phosphate <=> D-Glycero-D-manno-heptose 7-phosphate | cytosol | 5.3.1.- | - | -
D-glycero-D-manno-heptose 7-phosphate kinase | ATP + D-Glycero-D-manno-heptose 7-phosphate => ADP + D-Glycero-D-manno-heptose 1,7-bisphosphate + H+ | cytosol | 2.7.1.167, 2.7.7.70 | - | -
D-glycero-D-manno-heptose 1,7-bisphosphate phosphatase | D-Glycero-D-manno-heptose 1,7-bisphosphate + H2O => D-Glycero-D-manno-heptose 1-phosphate + phosphate | cytosol | 3.1.3.82, 3.1.3.83 | BD99_RS23025 or WP_001302045.1 | -
D-glycero-D-manno-hepose 1-phosphate adenyltransferase | ATP + D-Glycero-D-manno-heptose 1-phosphate + H+ => ADP-D-glycero-D-manno-heptose + Diphosphate | cytosol | 2.7.1.167, 2.7.7.70 | - | -
ADP-D-glycero-D-manno-heptose epimerase | ADP-D-glycero-D-manno-heptose => ADP-L-glycero-D-manno-heptose | cytosol | 5.1.3.20 | BD99_RS03890 or (WP_001301833.1 or WP_010917885.1) | -
dTDP-4-dehydrorhamnose reductase, reversible | dTDP-4-dehydro-6-deoxy-L-mannose(2-) + H+ + NADPH <=> dTDP-L-rhamnose + NADP+ | cytosol | 1.1.1.133 | - | -
UDP-3-O-acetylglucosamine deacetylase | H2O + UDP-3-O-(3-hydroxytetradecanoyl)-N-acetylglucosamine => Acetate + UDP-3-O-(3-hydroxytetradecanoyl)-D-glucosamine | cytosol | 3.5.1.108 | WP_000595482.1 or BD99_RS23520 | -
UDP-3-O-(3-hydroxymyristoyl)glucosamine acyltransferase | (R)-3-Hydroxytetradecanoyl-[acyl-carrier protein] + UDP-3-O-(3-hydroxytetradecanoyl)-D-glucosamine => acyl carrier protein + H+ + UDP-2,3-bis(3-hydroxytetradecanoyl)glucosamine | cytosol | 2.3.1.191 | BD99_RS23135 | -
Lipid A disaccaride synthase | 2,3-Bis(3-hydroxytetradecanoyl)-beta-D-glucosaminyl 1-phosphate + UDP-2,3-bis(3-hydroxytetradecanoyl)glucosamine => H+ + Lipid A Disaccharide + UDP | cytosol | 2.4.1.182 | BD99_RS23120 or WP_000139661.1 | -
Tetraacyldisaccharide 4kinase | ATP + Lipid A Disaccharide => ADP + H+ + 2,3,23-Tetrakis(beta-hydroxymyristoyl)-D-glucosaminyl-1,6-beta-D-glucosamine 1,4-bisphosphate | cytosol | 2.7.1.130 | BD99_RS19090 or WP_000570541.1 | -
UDP-sugar hydrolase | H2O + UDP-2,3-bis(3-hydroxytetradecanoyl)glucosamine => 2 H+ + 2,3-Bis(3-hydroxytetradecanoyl)-beta-D-glucosaminyl 1-phosphate + UMP | cytosol | 3.6.1.45 | BD99_RS21140 | -